AGORA2 Streptococcus agalactiae FSL S3 222: genome-scale metabolic model of Streptococcus agalactiae FSL S3 222 (version 2.01)
AGORA2 reconstructs the metabolism of human-associated microbes: drafts from KBase/ModelSEED refined with the DEMETER pipeline (Heinken et al. 2023, PMID 36658342).

The model has 2191 reactions, 1974 metabolites and 899 genes. Metabolites by compartment: cytosol 1507, extracellular space 467.

Subsystems (reactions, genes):
- Exchange/demand reaction: 479, 123
- Transport, extracellular: 473, 136
- Drug metabolism: 174, 3
- Glycerophospholipid metabolism: 134, 42
- Fatty acid synthesis: 120, 9
- Nucleotide interconversion: 71, 50
- Cell wall biosynthesis: 60, 33
- Glycolysis/gluconeogenesis: 32, 50
- Folate metabolism: 29, 28
- Xenobiotics metabolism: 26, 20
- Methionine and cysteine metabolism: 24, 32
- Pyruvate metabolism: 22, 36
- Pyrimidine synthesis: 22, 20
- Arginine and proline metabolism: 19, 24
- Starch and sucrose metabolism: 19, 12
- Ubiquinone and other terpenoid-quinone biosynthesis: 18, 1
- Peptide metabolism: 18, 3
- Pentose phosphate pathway: 17, 25
- Aminosugar metabolism: 17, 23
- Glycine, serine, alanine, and threonine metabolism: 17, 18
- Fructose and mannose metabolism: 16, 27
- Flavonoid, isoflavonoid, and polyphenol metabolism: 16, 12
- Pentose and glucuronate interconversions: 15, 20
- Purine catabolism: 14, 13
- Reactions with no subsystem: 14, 18
- NAD metabolism: 14, 17
- Vitamin B2 metabolism: 13, 16
- Pyrimidine catabolism: 12, 12
- Histidine metabolism: 12, 5
- Phenylalanine metabolism: 12, 17
- Valine, leucine, and isoleucine metabolism: 11, 5
- Purine synthesis: 11, 11
- CoA synthesis: 10, 11
- Galactose metabolism: 10, 16
- Vitamin B12 metabolism: 10, 0
- Thiamine metabolism: 10, 17
- Propanoate metabolism: 9, 17
- Terpenoid backbone biosynthesis: 9, 7
- Miscellaneous: 9, 14
- Vitamin B6 metabolism: 8, 8
- Alanine and aspartate metabolism: 8, 8
- Heme synthesis: 7, 1
- Squalene and cholesterol synthesis: 7, 14
- Tryptophan metabolism: 6, 4
- Glutamate metabolism: 6, 6
- Inositol phosphate metabolism: 6, 9
- Beta-alanine metabolism: 5, 10
- Lysine metabolism: 5, 4
- Butanoate metabolism: 5, 10
- Sulfur metabolism: 5, 10
- Fatty acid oxidation: 5, 9
- Glutathione metabolism: 5, 7
- Glyoxylate and dicarboxylate metabolism: 5, 7
- Urea cycle: 5, 5
- Nucleotide salvage pathway: 4, 6
- Nucleotide sugar metabolism: 4, 9
- Tetrahydrobiopterin metabolism: 4, 4
- Cholesterol metabolism: 4, 3
- O-glycan degradation: 4, 1
- Vitamin A metabolism: 4, 6
- Tyrosine metabolism: 3, 8
- Ascorbate and aldarate metabolism: 3, 5
- Bile acid metabolism: 3, 5
- Geraniol degradation: 3, 5
- Fatty acid biosynthesis: 3, 1
- Benzoate degradation: 2, 3
- Zeatin biosynthesis: 2, 2
- Toluene degradation: 2, 2
- Plant polysaccharide degradation: 2, 2
- N-glycan degradation: 2, 1
- Biotin metabolism: 2, 5
- Atrazine degradation: 2, 4
- C5-branched dibasic acid metabolism: 2, 4
- tRNA Charging: 2, 1
- Lipopolysaccharide biosynthesis: 2, 3
- Histone phosphorylation: 2, 4
- Limonene and pinene degradation: 2, 2
- Unassigned: 2, 7
- Selenoamino acid metabolism: 2, 4
- ROS detoxification: 2, 2
- Taurine and hypotaurine metabolism: 2, 4
- Others: 2, 4
- Carbon fixation pathways in prokaryotes: 1, 1
- Aminobenzoate degradation: 1, 1
- Steroid metabolism: 1, 1
- Sphingolipid metabolism: 1, 2
- Biosynthesis of siderophore group nonribosomal peptides: 1, 3
- Primary amine metabolism: 1, 7
- Citric acid cycle: 1, 2
- Cyanoamino acid metabolism: 1, 2
- Oxidative phosphorylation: 1, 2
- Lipoate metabolism: 1, 2
- CoA catabolism: 1, 1
- Bile acid synthesis: 1, 3